S-adenosyl-L-methionine salvage I in an organism or community that the file does not name
Subsystem of BT (cumbof/muODE), a genome-scale metabolic model of an organism or community that the file does not name. It holds 4 reactions and 2 genes.

- Homocysteine + 5-Methyltetrahydropteroyltri-L-glutamate → L-Methionine + Tetrahydropteroyltri-L-glutamate in the cytosol. 5-Methyltetrahydropteroyltri-L-glutamate:L-homocysteine S-methyltransferase (EC 2.1.1.14), no gene assigned.
- H2O + ATP + L-Methionine → H+ + Phosphate + PPi + S-Adenosyl-L-methionine in the cytosol. ATP:L-methionine S-adenosyltransferase (EC 2.5.1.6), encoded by CP092641_1_1098.
- 5-Methyltetrahydropteroyltri-L-glutamate + Selenohomocysteine ⇌ Tetrahydropteroyltri-L-glutamate + Selenomethionine in the cytosol. 5-methyltetrahydropteroyltri-L-glutamate:L-selenohomocysteine Se-methyltransferase (EC 2.1.1.13), encoded by CP092641_1_2891.
- H2O + ATP + Selenomethionine → H+ + Phosphate + PPi + Se-Adenosylselenomethionine in the cytosol. ATP:L-selenomethione S-adenosyltransferase (EC 2.5.1.6), encoded by CP092641_1_1098.